A KEGG organism pathway
Organism: Neisseria meningitidis M04-240196 (serogroup B) (Prokaryotes > Bacteria > Betaproteobacteria > Neisseria)
Genes are placed on KEGG's reference pathway by orthology. The organism may not use every step.

## Reaction sequence 1
1. D-Glucose 1-phosphate => dTDP-glucose. dTTP + D-Glucose 1-phosphate <=> Diphosphate + dTDP-glucose (R02328, EC 2.7.7.24). Catalysed by glucose-1-phosphate thymidylyltransferase: rfbA1 (NMBM04240196_0069), rfbA2 (NMBM04240196_0087).
2. dTDP-glucose => dTDP-4-oxo-6-deoxy-D-glucose. dTDP-glucose <=> dTDP-4-oxo-6-deoxy-D-glucose + H2O (R06513, EC 4.2.1.46). Catalysed by dTDP-glucose 4,6-dehydratase: rfbB1 (NMBM04240196_0070), rfbB2 (NMBM04240196_0086).
3. dTDP-4-oxo-6-deoxy-D-glucose <=> dTDP-4-dehydro-beta-L-rhamnose (R06514, EC 5.1.3.13). Catalysed by dTDP-4-dehydrorhamnose 3,5-epimerase: rfbC1 (NMBM04240196_0068), rfbC2 (NMBM04240196_0090).
4. dTDP-4-dehydro-beta-L-rhamnose => dTDP-L-rhamnose. dTDP-L-rhamnose + NADP+ <=> dTDP-4-dehydro-beta-L-rhamnose + NADPH + H+ (R02777, EC 1.1.1.133). Catalysed by dTDP-4-dehydrorhamnose reductase: rfbD (NMBM04240196_1408).

## Compounds on the reference map, across all species
D-Glucose 1-phosphate; dTDP-4-dehydro-beta-L-rhamnose; dTDP-glucose; dTDP-6-deoxy-beta-L-talose; dTDP-L-rhamnose; dTDP-4-amino-4,6-dideoxy-D-glucose; dTDP-D-glucuronate; dTDP-3,4-dioxo-2,6-dideoxy-D-glucose; dTDP-D-fucose; dTDP-4-dimethylamino-4,6-dideoxy-5-C-methyl-D-allose; dTDP-4-oxo-5-C-methyl-L-rhamnose; dTDP-4-amino-4,6-dideoxy-5-C-methyl-D-allose; dTDP-4-oxo-6-deoxy-D-glucose; dTDP-3-oxo-6-deoxy-D-glucose; dTDP-3-oxo-4,6-dideoxy-D-glucose; dTDP-3-amino-3,4,6-trideoxy-D-glucose; dTDP-D-desosamine; dTDP-6-deoxy-D-allose; dTDP-3-methyl-4-oxo-2,6-dideoxy-L-allose; dTDP-L-mycarose; Maltol; dTDP-L-megosamine; dTDP-L-olivose; dTDP-L-oleandrose; dTDP-4-oxo-2,6-dideoxy-D-glucose; dTDP-3-amino-3,6-dideoxy-D-glucose; dTDP-4-oxo-6-deoxy-D-allose; dTDP-4-oxo-2,6-dideoxy-L-mannose; dTDP-4-oxo-2,6-dideoxy-D-allose; dTDP-D-mycaminose; dTDP-3-amino-2,3,6-trideoxy-4-keto-D-glucose; dTDP-5-dimethyl-L-lyxose; dTDP-3-oxo-2,6-dideoxy-D-glucose; dTDP-2,6-dideoxy-D-kanosamine; dTDP-D-angolosamine; dTDP-4-oxo-2,3,6-trideoxy-D-glucose; dTDP-4-amino-2,3,4,6-tetradeoxy-D-glucose; dTDP-D-forosamine; dTDP-3-methyl-4-oxo-2,6-dideoxy-D-glucose; dTDP-3-amino-3,6-dideoxy-alpha-D-galactopyranose; dTDP-3-dimethylamino-3,6-dideoxy-alpha-D-galactopyranose; dTDP-3-dehydro-6-deoxy-alpha-D-galactopyranose; dTDP-3-acetamido-3,6-dideoxy-alpha-D-galactopyranose; dTDP-alpha-D-fucofuranose; dTDP-3-O-methyl-4-oxo-2,6-dideoxy-L-mannose; dTDP-3-N,N-dimethylamino-2,3,6-trideoxy-4-keto-D-glucose; dTDP-3-N,N-dimethylamino-4-oxo-2,3,6-trideoxy-L-allose; dTDP-4-hydroxyamino-4,6-dideoxy-alpha-D-glucose; dTDP-4-deoxy-4-thio-alpha-D-digitoxose; dTDP-3-O-methyl-beta-L-rhamnose; dTDP-4-oxo-alpha-D-xylose; dTDP-4-oxo-2-deoxy-alpha-D-pentos-2-ene; dTDP-4-oxo-2-deoxy-beta-L-xylose; dTDP-4-amino-2,4-dideoxy-beta-L-xylose; dTDP-4-methylamino-2,4-dideoxy-beta-L-xylose; dTDP-4-ethylamino-3-O-methyl-2,4-dideoxy-L-threo-pentopyranose; dTDP-3-methyl-4-oxo-alpha-D-ribopyranose; dTDP-madurosamine

This pathway is Polyketide sugar unit biosynthesis - Neisseria meningitidis M04-240196 (serogroup B).
KEGG pathway nmq00523
Class: Metabolism > Metabolism of terpenoids and polyketides

## Modules complete in this genome
* dTDP-L-Rha biosynthesis, Glc-1P => dTDP-L-Rha (M00793)

## Related pathways
* Novobiocin biosynthesis; Amino sugar and nucleotide sugar metabolism; Streptomycin biosynthesis
